Alternate Carbon Metabolism in an organism or community that the file does not name
Subsystem of CL_bin_27_pep (JianfengLiu1/Biohydrogen_GEMs_iMeta), a genome-scale metabolic model of an organism or community that the file does not name. It holds 41 reactions and 31 genes.
The model file names no subsystems; reactions are grouped by the subsystem or pathway that their identifiers have in BiGG, VMH, KEGG or MetaCyc, so a group may be only a fragment of its pathway.

reaction | equation | compartment | EC | gene rule | PMID
ACACCT: Acetyl-CoA:acetoacetyl-CoA transferase | Acetoacetate + Acetyl-CoA → Acetoacetyl-CoA + Acetate | cytosol | 2.8.3.8, 2.8.3.9 | CL_bin_27_GM000379 and CL_bin_27_GM000388 | -
ACNML: N-Acetylneuraminate lyase | N-Acetylneuraminate → N-Acetyl-D-mannosamine + Pyruvate | cytosol | 4.1.3.3 | CL_bin_27_GM000330 | -
ARGDr: Arginine deiminase | L-Arginine + H2O → L-Citrulline + Ammonium | cytosol | 3.5.3.6 | CL_bin_27_GM000154 | -
BUTCT: Acetyl-CoA:butyrate-CoA transferase | Acetyl-CoA + Butyrate (n-C4:0) → Acetate + Butanoyl-CoA | cytosol | 2.8.3.8 | CL_bin_27_GM000379 and CL_bin_27_GM000388 | -
G3PD2: Glycerol-3-phosphate dehydrogenase (NADP) | Glycerol 3-phosphate + NADP+ ⇌ Dihydroxyacetone phosphate + H+ + NADPH | cytosol | 1.1.1.94 | CL_bin_27_GM001470 | -
ALKP: Alkaline phosphatase | Dihydroxyacetone phosphate + H2O → Dihydroxyacetone + Phosphate | cytosol | 3.1.3.1, 3.1.3.2 | CL_bin_27_GM000572 or CL_bin_27_GM000671 | -
TGBPA: Tagatose-bisphosphate aldolase | D-Tagatose 1,6-biphosphate ⇌ Dihydroxyacetone phosphate + Glyceraldehyde 3-phosphate | cytosol | 4.1.2.40 | - | -
G6PDA: Glucosamine-6-phosphate deaminase | D-Glucosamine 6-phosphate + H2O → D-Fructose 6-phosphate + Ammonium | cytosol | 3.5.99.6 | CL_bin_27_GM000531 | -
MAN6PI: Mannose-6-phosphate isomerase | D-Mannose 6-phosphate ⇌ D-Fructose 6-phosphate | cytosol | 5.3.1.8 | CL_bin_27_GM001441 | -
GALS3: A-galactosidase (melibiose) | H2O + Melibiose → D-Galactose + D-Glucose | cytosol | 3.2.1.22 | CL_bin_27_GM001473 | -
GALKr: Galactokinase | ATP + D-Galactose ⇌ ADP + Alpha-D-Galactose 1-phosphate + H+ | cytosol | 2.7.1.6 | CL_bin_27_GM000614 | -
UGLT: UDPglucose--hexose-1-phosphate uridylyltransferase | Alpha-D-Galactose 1-phosphate + UDPglucose ⇌ D-Glucose 1-phosphate + UDPgalactose | cytosol | 2.7.7.12 | - | -
PGMT: Phosphoglucomutase | D-Glucose 1-phosphate ⇌ D-Glucose 6-phosphate | cytosol | 5.4.2.2, 5.4.2.5, 5.4.2.8 | CL_bin_27_GM000178 or CL_bin_27_GM000780 | -
UDPG4E: UDPglucose 4-epimerase | UDPglucose ⇌ UDPgalactose | cytosol | 5.1.3.2 | CL_bin_27_GM000603 or CL_bin_27_GM001514 | -
HPYRRx: Hydroxypyruvate reductase (NADH) | H+ + Hydroxypyruvate + NADH → (R)-Glycerate + NAD+ | cytosol | 1.1.1.26, 1.1.1.29, 1.1.1.81 | CL_bin_27_GM001639 | -
HPYRRy: Hydroxypyruvate reductase (NADPH) | H+ + Hydroxypyruvate + NADPH → (R)-Glycerate + NADP+ | cytosol | 1.1.1.79, 1.1.1.81 | CL_bin_27_GM001639 | -
HXCT: Acetyl-CoA:hexanoate-CoA transferase | Acetyl-CoA + Hexanoate (n-C6:0) → Acetate + Hexanoyl-CoA (n-C6:0CoA) | cytosol | 2.8.3.8 | CL_bin_27_GM000379 and CL_bin_27_GM000388 | -
LACZ: B-galactosidase | H2O + Lactose → D-Galactose + D-Glucose | cytosol | 3.2.1.108, 3.2.1.23 | CL_bin_27_GM000890 or CL_bin_27_GM001472 | -
LACZpp: B-galactosidase | H2O + Lactose → D-Galactose + D-Glucose | periplasm | 3.2.1.108, 3.2.1.23 | CL_bin_27_GM000699 | -
MMM: Methylmalonyl-CoA mutase | Succinyl-CoA → (S)-Methylmalonyl-CoA | cytosol | - | CL_bin_27_GM001400 | -
MMCD: Methylmalonyl-CoA decarboxylase | H+ + (S)-Methylmalonyl-CoA → CO2 + Propanoyl-CoA | cytosol | 4.1.1.41, 4.1.1.9 | - | -
PTA2: Phosphate acetyltransferase | Phosphate + Propanoyl-CoA → CoA + Propanoyl phosphate | cytosol | 2.3.1.222, 2.3.1.8 | - | -
PPAKr: Propionate kinase | ADP + Propanoyl phosphate ⇌ ATP + Propionate (n-C3:0) | cytosol | 2.7.2.15 | CL_bin_27_GM000985 | -
MME: Methylmalonyl-CoA epimerase | (R)-Methylmalonyl-CoA ⇌ (S)-Methylmalonyl-CoA | cytosol | 5.1.99.1 | CL_bin_27_GM001112 | -
MMM2: Methylmalonyl-CoA mutase | Succinyl-CoA → (R)-Methylmalonyl-CoA | cytosol | 5.4.99.2 | CL_bin_27_GM001400 or (CL_bin_27_GM001400 and CL_bin_27_GM001401) | -
OBTFL: 2-Oxobutanoate formate lyase | 2-Oxobutanoate + CoA → Formate + Propanoyl-CoA | cytosol | 2.3.1.54 | CL_bin_27_GM000453 or CL_bin_27_GM000454 | -
PFK_2: Phosphofructokinase | ATP + D-Tagatose 6-phosphate → ADP + H+ + D-Tagatose 1,6-biphosphate | cytosol | 2.7.1.11, 2.7.1.144, 2.7.1.56 | CL_bin_27_GM000298 | -
PMANM: Phosphomannomutase | D-Mannose 1-phosphate ⇌ D-Mannose 6-phosphate | cytosol | 5.4.2.8 | CL_bin_27_GM000178 or CL_bin_27_GM000349 or CL_bin_27_GM001100 | -
PPM: Phosphopentomutase | Alpha-D-Ribose 1-phosphate ⇌ Alpha-D-Ribose 5-phosphate | cytosol | 5.4.2.2, 5.4.2.7 | CL_bin_27_GM000178 | -
PPM2: Phosphopentomutase 2 (deoxyribose) | 2-Deoxy-D-ribose 1-phosphate ⇌ 2-Deoxy-D-ribose 5-phosphate | cytosol | 5.4.2.7 | - | -
DRPA: Deoxyribose-phosphate aldolase | 2-Deoxy-D-ribose 5-phosphate → Acetaldehyde + Glyceraldehyde 3-phosphate | cytosol | 4.1.2.4 | CL_bin_27_GM000302 | -
TAUDO: Taurine dioxygenase | 2-Oxoglutarate + O2 + Taurine → Aminoacetaldehyde + CO2 + H+ + Sulfite + Succinate | cytosol | 1.14.11.17 | - | -
AMALT1: Amylomaltase (maltotriose) | Maltose + Maltotriose → D-Glucose + Maltotetraose | cytosol | 2.4.1.25 | CL_bin_27_GM000318 | -
AMALT2: Amylomaltase (maltotetraose) | Maltose + Maltotetraose → D-Glucose + Maltopentaose | cytosol | 2.4.1.25 | CL_bin_27_GM000318 | -
AMALT3: Amylomaltase (maltopentaose) | Maltose + Maltopentaose → D-Glucose + Maltohexaose | cytosol | 2.4.1.25 | CL_bin_27_GM000318 | -
AMALT4: Amylomaltase (maltohexaose) | Maltose + Maltohexaose → D-Glucose + Maltoheptaose | cytosol | 2.4.1.25 | CL_bin_27_GM000318 | -
MLTG5: Maltodextrin glucosidase (maltoheptaose) | H2O + Maltoheptaose → D-Glucose + Maltohexaose | cytosol | 3.2.1.20 | CL_bin_27_GM000306 or CL_bin_27_GM001473 | -
MLTG4: Maltodextrin glucosidase (maltohexaose) | H2O + Maltohexaose → D-Glucose + Maltopentaose | cytosol | 3.2.1.20 | CL_bin_27_GM000306 or CL_bin_27_GM001473 | -
MLTG3: Maltodextrin glucosidase (maltopentaose) | H2O + Maltopentaose → D-Glucose + Maltotetraose | cytosol | 3.2.1.20, 3.2.1.74 | CL_bin_27_GM000306 or CL_bin_27_GM001473 | -
MLTG2: Maltodextrin glucosidase (maltotetraose) | H2O + Maltotetraose → D-Glucose + Maltotriose | cytosol | - | CL_bin_27_GM000306 or CL_bin_27_GM001473 | -
MLTG1: Maltodextrin glucosidase (maltotriose) | H2O + Maltotriose → D-Glucose + Maltose | cytosol | 3.2.1.20 | CL_bin_27_GM000306 or CL_bin_27_GM001473 | -